L-valine biosynthesis in an organism or community that the file does not name
Subsystem of output_pathwaytools_HS (PaulineGHG/aucomana), a genome-scale metabolic model of an organism or community that the file does not name. It holds 4 reactions and 9 genes.

- H+ + 2 pyruvate => (S)-2-acetolactate + CO2 in the cytosol. acetolactate synthase, encoded by (CP000802_1_3884) or (CP000802_1_3885) or (CP000802_1_0084) or (CP000802_1_3986) or (CP000802_1_3985) or (CP000802_1_0083).
- (S)-2-acetolactate + NADPH + H+ => (2R)-2,3-dihydroxy-3-methylbutanoate + NADP+ in the cytosol. ketol-acid reductoisomerase, encoded by CP000802_1_3991.
- (2R)-2,3-dihydroxy-3-methylbutanoate => H2O + 3-methyl-2-oxobutanoate in the cytosol. dihydroxy-acid dehydratase, encoded by CP000802_1_3988.
- L-valine + 2-oxoglutarate <=> L-glutamate + 3-methyl-2-oxobutanoate in the cytosol. branched-chain-amino-acid transaminase, encoded by CP000802_1_3987.